# Nucleotide metabolism - Sphingobium sp. YBL2
KEGG pathway syb01232
Organism: Sphingobium sp. YBL2 (Prokaryotes > Bacteria > Alphaproteobacteria > Sphingobium)
Projected from a reference pathway through KEGG orthologs, so not all of it need apply to this organism.
Only part of this genome's gene assignments is listed here.
Class: Pathway map

[Deoxyribonucleotide biosynthesis, ADP/GDP/CDP/UDP => dATP/dGTP/dCTP/dUTP (module M00053, complete in this genome)]
Step 1: ADP => dADP. dADP + Thioredoxin disulfide + H2O <=> Thioredoxin + ADP (R02017, EC 1.17.4.1). Catalysed by ribonucleoside-diphosphate reductase alpha chain: TZ53_11425; ribonucleoside-diphosphate reductase beta chain: TZ53_11435.
Step 2: dADP <=> dATP. ATP + dADP <=> ADP + dATP (R01137, EC 2.7.4.6). Catalysed by nucleoside-diphosphate kinase: ndk (TZ53_14375).
Step 3: New starting compound: GDP => dGDP. dGDP + Thioredoxin disulfide + H2O <=> GDP + Thioredoxin (R02019, EC 1.17.4.1). Catalysed by ribonucleoside-diphosphate reductase alpha chain: TZ53_11425; ribonucleoside-diphosphate reductase beta chain: TZ53_11435.
Step 4: dGDP <=> dGTP. ATP + dGDP <=> ADP + dGTP (R01857, EC 2.7.4.6). Catalysed by nucleoside-diphosphate kinase: ndk.
Step 5: New starting compound: CDP => dCDP. dCDP + Thioredoxin disulfide + H2O <=> Thioredoxin + CDP (R02024, EC 1.17.4.1). Catalysed by ribonucleoside-diphosphate reductase alpha chain: TZ53_11425; ribonucleoside-diphosphate reductase beta chain: TZ53_11435.
Step 6: dCDP <=> dCTP. ATP + dCDP <=> ADP + dCTP (R02326, EC 2.7.4.6). Catalysed by nucleoside-diphosphate kinase: ndk.
Step 7: New starting compound: UDP <=> dUDP. dUDP + Thioredoxin disulfide + H2O <=> Thioredoxin + UDP (R02018, EC 1.17.4.1). Catalysed by ribonucleoside-diphosphate reductase alpha chain: TZ53_11425; ribonucleoside-diphosphate reductase beta chain: TZ53_11435.
Step 8: dUDP <=> dUTP. ATP + dUDP <=> ADP + dUTP (R02331, EC 2.7.4.6). Catalysed by nucleoside-diphosphate kinase: ndk.

[Pyrimidine deoxyribonucleotide biosynthesis, UDP => dTTP (module M00938, complete in this genome)]
Step 1: UDP <=> dUDP. Reaction R02018 (TZ53_11425, TZ53_11435), as in step 7 of module M00053.
Step 2: dUDP <=> dUTP. Reaction R02331 (ndk), as in step 8 of module M00053.
Step 3: dUTP => dUMP. dUTP + H2O <=> dUMP + Diphosphate (R02100, EC 3.6.1.23). Catalysed by dUTP diphosphatase: TZ53_01585.
Step 4: dUMP => dTMP. dUMP + 5,10-Methylenetetrahydrofolate <=> Dihydrofolate + dTMP (R02101, EC 2.1.1.45). Catalysed by thymidylate synthase: TZ53_20735.
Step 5: dTMP => dTDP. ATP + dTMP <=> ADP + dTDP (R02094, EC 2.7.4.9). Catalysed by dTMP kinase: TZ53_18790.
Step 6: dTDP <=> dTTP. ATP + dTDP <=> ADP + dTTP (R02093, EC 2.7.4.6). Catalysed by nucleoside-diphosphate kinase: ndk.

[Guanine ribonucleotide biosynthesis, IMP => GDP,GTP (module M00050, complete in this genome)]
Step 1: IMP => Xanthosine 5'-phosphate. IMP + NAD+ + H2O <=> Xanthosine 5'-phosphate + NADH + H+ (R01130, EC 1.1.1.205). Catalysed by IMP dehydrogenase: TZ53_14360.
Step 2: Xanthosine 5'-phosphate => GMP. ATP + Xanthosine 5'-phosphate + Ammonia <=> AMP + Diphosphate + GMP (R01230, EC 6.3.5.2). Catalysed by GMP synthase (glutamine-hydrolysing): guaA (TZ53_10820), TZ53_11665. Alternatively: ATP + Xanthosine 5'-phosphate + L-Glutamine + H2O <=> AMP + Diphosphate + GMP + L-Glutamate (R01231, EC 6.3.5.2). Catalysed by GMP synthase (glutamine-hydrolysing): guaA, TZ53_11665.
Step 3: GMP <=> GDP. ATP + GMP <=> ADP + GDP (R00332, EC 2.7.4.8). Catalysed by guanylate kinase: TZ53_15505.
Step 4: GDP <=> GTP. ATP + GDP <=> ADP + GTP (R00330, EC 2.7.4.6). Catalysed by nucleoside-diphosphate kinase: ndk.

[Pyrimidine ribonucleotide biosynthesis, UMP => UDP/UTP,CDP/CTP (module M00052, complete in this genome)]
Step 1: UMP <=> UDP. ATP + UMP <=> ADP + UDP (R00158, EC 2.7.4.22). Catalysed by uridylate kinase: pyrH (TZ53_14955).
Step 2: UDP <=> UTP. ATP + UDP <=> ADP + UTP (R00156, EC 2.7.4.6). Catalysed by nucleoside-diphosphate kinase: ndk.
Step 3: UTP => CTP. ATP + UTP + Ammonia <=> ADP + Orthophosphate + CTP (R00571, EC 6.3.4.2). Catalysed by CTP synthase: TZ53_15905. Alternatively: ATP + UTP + L-Glutamine + H2O <=> ADP + Orthophosphate + CTP + L-Glutamate (R00573, EC 6.3.4.2). Catalysed by CTP synthase: TZ53_15905.
Step 4: CTP <=> CDP. ATP + CDP <=> ADP + CTP (R00570, EC 2.7.4.6). Catalysed by nucleoside-diphosphate kinase: ndk.

[Adenine ribonucleotide degradation, AMP => Urate (module M00958, complete in this genome)]
Step 1: AMP => IMP. Reaction R00181.
Step 2: IMP => Inosine. IMP + H2O <=> Inosine + Orthophosphate (R01126, EC 3.1.3.5). Catalysed by 5'/3'-nucleotidase: TZ53_20880.
Step 3: From the substrate of step 1: AMP => Adenosine. AMP + H2O <=> Adenosine + Orthophosphate (R00183, EC 3.1.3.5). Catalysed by 5'/3'-nucleotidase: TZ53_20880.
Step 4: Adenosine => Inosine. Adenosine + H2O <=> Inosine + Ammonia (R01560, EC 3.5.4.4). Catalysed by purine-nucleoside/S-methyl-5'-thioadenosine phosphorylase / adenosine deaminase: TZ53_09955.
Step 5: Inosine <=> Hypoxanthine. Inosine + Orthophosphate <=> Hypoxanthine + alpha-D-Ribose 1-phosphate (R01863, EC 2.4.2.1). Catalysed by purine-nucleoside/S-methyl-5'-thioadenosine phosphorylase / adenosine deaminase: TZ53_09955.
Step 6: Hypoxanthine => Xanthine. Hypoxanthine + NAD+ + H2O <=> Xanthine + NADH + H+ (R01768, EC 1.17.1.4). Catalysed by xanthine dehydrogenase YagR molybdenum-binding subunit: TZ53_03190, TZ53_06230; xanthine dehydrogenase YagS FAD-binding subunit: TZ53_03195, TZ53_06225; xanthine dehydrogenase YagT iron-sulfur-binding subunit: TZ53_03200.
Step 7: Xanthine => Urate. Xanthine + NAD+ + H2O <=> Urate + NADH + H+ (R02103, EC 1.17.1.4). Catalysed by xanthine dehydrogenase YagR molybdenum-binding subunit: TZ53_03190, TZ53_06230; xanthine dehydrogenase YagS FAD-binding subunit: TZ53_03195, TZ53_06225; xanthine dehydrogenase YagT iron-sulfur-binding subunit: TZ53_03200.

[Adenine ribonucleotide biosynthesis, IMP => ADP,ATP (module M00049, complete in this genome)]
Step 1: IMP => N6-(1,2-Dicarboxyethyl)-AMP. GTP + IMP + L-Aspartate <=> GDP + Orthophosphate + N6-(1,2-Dicarboxyethyl)-AMP (R01135, EC 6.3.4.4). Catalysed by adenylosuccinate synthase: TZ53_10570.
Step 2: N6-(1,2-Dicarboxyethyl)-AMP => AMP. N6-(1,2-Dicarboxyethyl)-AMP <=> Fumarate + AMP (R01083, EC 4.3.2.2). Catalysed by adenylosuccinate lyase: TZ53_20760.
Step 3: AMP <=> ADP. ATP + AMP <=> 2 ADP (R00127, EC 2.7.4.3). Catalysed by adenylate kinase: TZ53_11405.
Step 4: ADP <=> ATP. ATP + NDP <=> ADP + Nucleoside triphosphate (R00331, EC 2.7.4.6). Catalysed by nucleoside-diphosphate kinase: ndk.

[Guanine ribonucleotide degradation, GMP => Urate (module M00959, partly present)]
Step 1: GMP => Guanosine. GMP + H2O <=> Guanosine + Orthophosphate (R01227, EC 3.1.3.5). Catalysed by 5'/3'-nucleotidase: TZ53_20880.
Step 2: Guanosine <=> Guanine. Guanosine + Orthophosphate <=> Guanine + alpha-D-Ribose 1-phosphate (R02147, EC 2.4.2.1). Catalysed by purine-nucleoside/S-methyl-5'-thioadenosine phosphorylase / adenosine deaminase: TZ53_09955.
Step 3: Guanine => Xanthine. Reaction R01676.
Step 4: Xanthine => Urate. Reaction R02103 (TZ53_03190, TZ53_06230, TZ53_03195, TZ53_06225, TZ53_03200), as in step 7 of module M00958.

[Further reactions]
  AMP => Adenine. AMP + H2O <=> Adenine + D-Ribose 5-phosphate (R00182, EC 3.2.2.4). Catalysed by AMP nucleosidase: TZ53_18925.
  Adenine <=> AMP. AMP + Diphosphate <=> Adenine + 5-Phospho-alpha-D-ribose 1-diphosphate (R00190, EC 2.4.2.7). Catalysed by adenine phosphoribosyltransferase: TZ53_02340.
  dGTP => Deoxyguanosine. dGTP + H2O <=> Deoxyguanosine + Triphosphate (R01856, EC 3.1.5.1). Catalysed by dGTPase: TZ53_00880, TZ53_08310, TZ53_12315.
  dGMP => Deoxyguanosine. dGMP + H2O <=> Deoxyguanosine + Orthophosphate (R01968, EC 3.1.3.5). Catalysed by 5'/3'-nucleotidase: TZ53_20880.
  dGMP <=> dGDP. ATP + dGMP <=> ADP + dGDP (R02090, EC 2.7.4.8). Catalysed by guanylate kinase: TZ53_15505.
  UMP => Uridine. UMP + H2O <=> Uridine + Orthophosphate (R00963, EC 3.1.3.5). Catalysed by 5'/3'-nucleotidase: TZ53_20880.
  CMP => Cytidine. CMP + H2O <=> Cytidine + Orthophosphate (R00511, EC 3.1.3.5). Catalysed by 5'/3'-nucleotidase: TZ53_20880.
  CMP <=> CDP. ATP + CMP <=> ADP + CDP (R00512, EC 2.7.4.25). Catalysed by CMP/dCMP kinase: TZ53_17330.
  Cytidine => Uridine. Cytidine + H2O <=> Uridine + Ammonia (R01878, EC 3.5.4.5). Catalysed by cytidine deaminase: TZ53_15700.
  dUMP => dUDP. ATP + dUMP <=> ADP + dUDP (R02098, EC 2.7.4.9). Catalysed by dTMP kinase: TZ53_18790.
  dUMP => Deoxyuridine. dUMP + H2O <=> Deoxyuridine + Orthophosphate (R02102, EC 3.1.3.5). Catalysed by 5'/3'-nucleotidase: TZ53_20880.
  Deoxyuridine => dUMP. ATP + Deoxyuridine <=> ADP + dUMP (R02099, EC 2.7.1.21). Catalysed by thymidine kinase: TZ53_15950.
  dCMP => Deoxycytidine. dCMP + H2O <=> Deoxycytidine + Orthophosphate (R01664, EC 3.1.3.5). Catalysed by 5'/3'-nucleotidase: TZ53_20880.
  dCMP <=> dCDP. ATP + dCMP <=> ADP + dCDP (R01665, EC 2.7.4.25). Catalysed by CMP/dCMP kinase: TZ53_17330.
  Deoxycytidine => Deoxyuridine. Deoxycytidine + H2O <=> Deoxyuridine + Ammonia (R02485, EC 3.5.4.5). Catalysed by cytidine deaminase: TZ53_15700.
  dCTP => dUTP. dCTP + H2O <=> dUTP + Ammonia (R02325, EC 3.5.4.13). Catalysed by dCTP deaminase: dcd (TZ53_15695).
  dTMP => Thymidine. dTMP + H2O <=> Thymidine + Orthophosphate (R01569, EC 3.1.3.5). Catalysed by 5'/3'-nucleotidase: TZ53_20880.
  Thymidine => dTMP. ATP + Thymidine <=> ADP + dTMP (R01567, EC 2.7.1.21). Catalysed by thymidine kinase: TZ53_15950.
  Thymidine <=> Thymine. Thymidine + Orthophosphate <=> Thymine + 2-Deoxy-D-ribose 1-phosphate (R01570, EC 2.4.2.4). Catalysed by thymidine phosphorylase: TZ53_22550.
  dTTP => dTMP. dTTP + H2O <=> dTMP + Diphosphate (R11323, EC 3.6.1.9, 3.6.1.-). Catalysed by nucleoside triphosphate diphosphatase: mazG (TZ53_18825); nucleoside triphosphate pyrophosphatase: TZ53_04520.
  Adenosine <=> Adenine. Adenosine + Orthophosphate <=> Adenine + alpha-D-Ribose 1-phosphate (R01561, EC 2.4.2.1). Catalysed by purine-nucleoside/S-methyl-5'-thioadenosine phosphorylase / adenosine deaminase: TZ53_09955.
  Xanthosine 5'-phosphate => Xanthosine. Xanthosine 5'-phosphate + H2O <=> Xanthosine + Orthophosphate (R02719, EC 3.1.3.5). Catalysed by 5'/3'-nucleotidase: TZ53_20880.
  ATP => AMP. ATP + H2O <=> AMP + Diphosphate (R00087, EC 3.6.1.9). Catalysed by nucleoside triphosphate diphosphatase: mazG.
  GTP => GMP. GTP + H2O <=> GMP + Diphosphate (R00426, EC 3.6.1.9). Catalysed by nucleoside triphosphate diphosphatase: mazG.
  UTP => UMP. UTP + H2O <=> UMP + Diphosphate (R00662, EC 3.6.1.9, 3.6.1.-). Catalysed by nucleoside triphosphate diphosphatase: mazG; nucleoside triphosphate pyrophosphatase: TZ53_04520.
  CTP => CMP. CTP + H2O <=> CMP + Diphosphate (R00515, EC 3.6.1.9, 3.6.1.-). Catalysed by nucleoside triphosphate diphosphatase: mazG; nucleoside triphosphate pyrophosphatase: TZ53_04520.
  XTP => Xanthosine 5'-phosphate. XTP + H2O <=> Xanthosine 5'-phosphate + Diphosphate (R02720, EC 3.6.1.66). Catalysed by XTP/dITP diphosphohydrolase: TZ53_22165.
  dIDP <=> dITP. ATP + dIDP <=> ADP + dITP (R03530, EC 2.7.4.6). Catalysed by nucleoside-diphosphate kinase: ndk.
  dITP => 2'-Deoxyinosine 5'-phosphate. dITP + H2O <=> 2'-Deoxyinosine 5'-phosphate + Diphosphate (R03531, EC 3.6.1.66). Catalysed by XTP/dITP diphosphohydrolase: TZ53_22165.
  2'-Deoxyinosine 5'-phosphate => Deoxyinosine. 2'-Deoxyinosine 5'-phosphate + H2O <=> Deoxyinosine + Orthophosphate (R12958, EC 3.1.3.5). Catalysed by 5'/3'-nucleotidase: TZ53_20880.
  IDP <=> ITP. ATP + IDP <=> ADP + ITP (R00722, EC 2.7.4.6). Catalysed by nucleoside-diphosphate kinase: ndk.
  dAMP <=> dADP. ATP + dAMP <=> ADP + dADP (R01547, EC 2.7.4.3). Catalysed by adenylate kinase: TZ53_11405.
  dAMP => Deoxyadenosine. dAMP + H2O <=> Deoxyadenosine + Orthophosphate (R02088, EC 3.1.3.5). Catalysed by 5'/3'-nucleotidase: TZ53_20880.

[Modules complete in this genome]
  Adenine ribonucleotide biosynthesis, IMP => ADP,ATP (M00049)
  Guanine ribonucleotide biosynthesis, IMP => GDP,GTP (M00050)
  Pyrimidine ribonucleotide biosynthesis, UMP => UDP/UTP,CDP/CTP (M00052)
  Deoxyribonucleotide biosynthesis, ADP/GDP/CDP/UDP => dATP/dGTP/dCTP/dUTP (M00053)
  Pyrimidine deoxyribonucleotide biosynthesis, UDP => dTTP (M00938)
  Adenine ribonucleotide degradation, AMP => Urate (M00958)
